# De Novo Triacylglycerol Biosynthesis TG(20:0/20:0/22:2(13Z,16Z)) (SMP0076192, PW077208)

Organism: Bos taurus
Category: Metabolite Pathway / Metabolic
Propagated by homology from SMP0018966

## Steps
1. NADH + Dihydroxyacetone phosphate + Hydrogen Ion => NAD + Glycerol 3-phosphate; catalysed by Glycerol-3-phosphate dehydrogenase [NAD(+)], cytoplasmic (GPD1)
2. Eicosanoyl-CoA + Glycerol 3-phosphate => Coenzyme A + LPA(20:0/0:0); catalysed by Dihydroxyacetone phosphate acyltransferase (GNPAT)
3. Transport: LPA(20:0/0:0) [Mitochondrial Outer Membrane] => LPA(20:0/0:0) [Endoplasmic Reticulum Membrane]
4. Eicosanoyl-CoA + LPA(20:0/0:0) => Coenzyme A + PA(20:0/20:0); catalysed by 1-acyl-sn-glycerol-3-phosphate acyltransferase alpha (AGPAT1)
5. Water + PA(20:0/20:0) => DG(20:0/20:0/0:0) + Phosphate; catalysed by Lipin 1 (LPIN1)
6. DG(20:0/20:0/0:0) + Docosadienoyl-CoA => Coenzyme A + TG(20:0/20:0/22:2(13Z,16Z)); catalysed by Diacylglycerol O-acyltransferase 1 (DGAT1)

## Linked pathways
Glycolysis via Dihydroxyacetone phosphate

## Proteins
Glycerol-3-phosphate dehydrogenase [NAD(+)], cytoplasmic (GPD1, Q5EA88); Dihydroxyacetone phosphate acyltransferase (GNPAT, A4IF87); Lipin 1 (LPIN1, E1BPE8); Diacylglycerol O-acyltransferase 1 (DGAT1, Q8MK44); 1-acyl-sn-glycerol-3-phosphate acyltransferase alpha (AGPAT1, Q95JH2)

## Metabolites
Coenzyme A; DG(20:0/20:0/0:0); Dihydroxyacetone phosphate; Docosadienoyl-CoA; Eicosanoyl-CoA; Glycerol 3-phosphate; Hydrogen Ion; LPA(20:0/0:0); NAD; NADH; PA(20:0/20:0); Phosphate; TG(20:0/20:0/22:2(13Z,16Z)); Water

## Description
A triglyceride (TG, triacylglycerol, TAG, or triacylglyceride) is an ester derived from glycerol and three fatty acids. Triglycerides are the main constituents of body fat in humans and other animals, as well as vegetable fat. They are also present in the blood to enable the bidirectional transference of adipose fat and blood glucose from the liver, and are a major component of human skin oils (Wikipedia). De novo biosynthesis of triglycerides is also known as the phosphatidic acid pathway, and it is mainly associated with the liver and adipose tissue. All membrane-localized enzymes are coloured dark green in the image. First, dihydroxyacetone phosphate (or glycerone phosphate) from glycolysis is used by the cytosolic enzyme glycerol-3-phosphate dehydrogenase [NAD(+)] to synthesize sn-glycerol 3-phosphate. Second, the mitochondrial outer membrane enzyme glycerol-3-phosphate acyltransferase esterifies an acyl-group to the sn-1 position of sn-glycerol 3-phosphate to form 1-acyl-sn-glycerol 3-phosphate (lysophosphatidic acid or LPA). The next three steps are localized to the endoplasmic reticulum membrane. The enzyme 1-acyl-sn-glycerol-3-phosphate acyltransferase converts LPA into phosphatidic acid (1,2-diacyl-sn-glycerol 3-phosphate) by esterifying an acyl-group to the sn-2 position of the glycerol backbone. Next, magnesium-dependent phosphatidate phosphatase catalyzes the conversion of phosphatidic acid into diacylglycerol. Last, the enzyme diacylglycerol O-acyltransferase synthesizes triacylglycerol from diacylglycerol and a fatty acyl-CoA.

## References
PMID 8944226, PMID 16305752, PMID 11860120, PMID 19393038, PMID 11827942, PMID 12077321